De Novo Triacylglycerol Biosynthesis TG(18:1(11Z)/18:2(9Z,12Z)/22:0) (SMP0096116, PW097139)

Organism: Drosophila melanogaster
Category: Metabolite Pathway / Metabolic

Steps:
1. NADH + Dihydroxyacetone phosphate + Hydrogen Ion => NAD + Glycerol 3-phosphate; catalysed by Glycerol-3-phosphate dehydrogenase [NAD(+)], cytoplasmic (Gpdh)
2. Glycerol 3-phosphate + cis-Vaccenoyl-CoA => Coenzyme A + LPA(18:1(11Z)/0:0); catalysed by BcDNA.GH07066 (mino)
3. Transport: LPA(18:1(11Z)/0:0) [Mitochondrial Outer Membrane] => LPA(18:1(11Z)/0:0) [Endoplasmic Reticulum Membrane]
4. Linoleoyl-CoA + LPA(18:1(11Z)/0:0) => Coenzyme A + PA(18:1(11Z)/18:2(9Z,12Z)); catalysed by 1-acyl-sn-glycerol-3-phosphate acyltransferase (Agpat1)
5. Water + PA(18:1(11Z)/18:2(9Z,12Z)) => DG(18:1(11Z)/18:2(9Z,12Z)/0:0) + Phosphate; catalysed by Phosphatidate phosphatase (wun)
6. DG(18:1(11Z)/18:2(9Z,12Z)/0:0) + Docosanoyl-CoA => Coenzyme A + TG(18:1(11Z)/18:2(9Z,12Z)/22:0); catalysed by O-acyltransferase (CG8112)

Linked pathways:
Glycolysis via Dihydroxyacetone phosphate

Proteins:
Putative phosphatidate phosphatase (wun, Q9V576); BcDNA.GH07066 (mino, Q9Y137); O-acyltransferase (CG8112, Q8MYW9); 1-acyl-sn-glycerol-3-phosphate acyltransferase (Agpat1, Q9VYJ4); Glycerol-3-phosphate dehydrogenase [NAD(+)], cytoplasmic (Gpdh, Q9VML0)

Metabolites:
Coenzyme A; DG(18:1(11Z)/18:2(9Z,12Z)/0:0); Dihydroxyacetone phosphate; Docosanoyl-CoA; Glycerol 3-phosphate; Hydrogen Ion; LPA(18:1(11Z)/0:0); Linoleoyl-CoA; NAD; NADH; PA(18:1(11Z)/18:2(9Z,12Z)); Phosphate; TG(18:1(11Z)/18:2(9Z,12Z)/22:0); Water; cis-Vaccenoyl-CoA

Description:
A triglyceride (TG, triacylglycerol, TAG, or triacylglyceride) is an ester derived from glycerol and three fatty acids. Triglycerides are the main constituents of body fat in humans and other animals, as well as vegetable fat (Wikipedia). De novo biosynthesis of triglycerides is also known as the phosphatidic acid pathway. All membrane-localized enzymes are coloured dark green in the image. First, dihydroxyacetone phosphate (or glycerone phosphate) from glycolysis is used by the cytoplasmic enzyme glycerol-3-phosphate dehydrogenase [NAD(+)] to synthesize sn-glycerol 3-phosphate. Second, the mitochondrial outer membrane enzyme glycerol-3-phosphate acyltransferase esterifies an acyl-group to the sn-1 position of sn-glycerol 3-phosphate to form 1-acyl-sn-glycerol 3-phosphate (lysophosphatidic acid or LPA). The next three steps are localized to the endoplasmic reticulum membrane. The enzyme 1-acyl-sn-glycerol-3-phosphate acyltransferase converts LPA into phosphatidic acid (1,2-diacyl-sn-glycerol 3-phosphate) by esterifying an acyl-group to the sn-2 position of the glycerol backbone. Next, phosphatidate phosphatase catalyzes the conversion of phosphatidic acid into diacylglycerol. Last, the enzyme diacylglycerol O-acyltransferase synthesizes triacylglycerol from diacylglycerol and a fatty acyl-CoA.

References:
PMID 8944226, PMID 21676256, PMID 21985965, PMID 10731132, PMID 12537568, PMID 12537572, PMID 8985246